Path2Models BMID000000142695: genome-scale metabolic model of Ruminococcus champanellensis (strain DSM 18848 / JCM 17042 / 18P13)
Generated automatically from KEGG and MetaCyc with the SuBliMinaL Toolbox for the Path2Models project (PMID 24180668). The file also holds 648 placeholder transport steps without genes, one for each metabolite, which are not listed.

The model has 597 reactions, 1239 metabolites and 323 genes. Metabolites by compartment: intracellular 604, extracellular 602, biomass 33.
The model assigns no subsystems; reactions are grouped by the KEGG pathway of their KEGG reaction, so a group may be only a fragment of its pathway. Arrows are two-way because the pipeline did not curate directions.

Subsystems (reactions, genes):
- Purine metabolism: 71, 46
- Pyrimidine metabolism: 59, 36
- Fatty acid biosynthesis: 42, 14
- Glycolysis / Gluconeogenesis: 35, 26
- Phenylalanine, tyrosine and tryptophan biosynthesis: 29, 19
- Pyruvate metabolism: 27, 24
- Arginine and proline metabolism: 26, 19
- Amino sugar and nucleotide sugar metabolism: 23, 19
- One carbon pool by folate: 23, 11
- Citrate cycle (TCA cycle): 20, 17
- Carbon fixation pathways in prokaryotes: 20, 29
- Aminoacyl-tRNA biosynthesis: 20, 22
- Galactose metabolism: 19, 8
- Cysteine and methionine metabolism: 19, 17
- Alanine, aspartate and glutamate metabolism: 18, 16
- Starch and sucrose metabolism: 17, 18
- Folate biosynthesis: 17, 6
- Methane metabolism: 16, 20
- Lysine biosynthesis: 15, 13
- Reactions with no subsystem: 14, 23
- Terpenoid backbone biosynthesis: 14, 10
- Nicotinate and nicotinamide metabolism: 14, 8
- Carbon fixation in photosynthetic organisms: 13, 11
- Fructose and mannose metabolism: 13, 9
- Glycine, serine and threonine metabolism: 13, 15
- Peptidoglycan biosynthesis: 13, 9
- Pentose phosphate pathway: 11, 9
- Glycerophospholipid metabolism: 11, 10
- Valine, leucine and isoleucine biosynthesis: 10, 4
- Histidine metabolism: 10, 11
- Pantothenate and CoA biosynthesis: 9, 8
- Propanoate metabolism: 9, 10
- Thiamine metabolism: 9, 8
- Biotin metabolism: 9, 8
- Glyoxylate and dicarboxylate metabolism: 8, 8
- Cyanoamino acid metabolism: 8, 3
- Valine, leucine and isoleucine degradation: 7, 4
- Butanoate metabolism: 7, 7
- Phenylalanine metabolism: 7, 5
- Vitamin B6 metabolism: 7, 2
- Biosynthesis of unsaturated fatty acids: 6, 9
- Streptomycin biosynthesis: 6, 6
- Porphyrin and chlorophyll metabolism: 6, 4
- Sulfur metabolism: 5, 4
- Nitrogen metabolism: 5, 5
- D-Glutamine and D-glutamate metabolism: 5, 6
- Selenocompound metabolism: 5, 5
- beta-Alanine metabolism: 4, 3
- Glutathione metabolism: 4, 2
- Tyrosine metabolism: 4, 2
- Polyketide sugar unit biosynthesis: 4, 4
- Pentose and glucuronate interconversions: 3, 3
- Fatty acid degradation: 3, 4
- Glucosinolate biosynthesis: 3, 1
- Taurine and hypotaurine metabolism: 3, 4
- Glycerolipid metabolism: 3, 5
- Lysine degradation: 2, 2
- Novobiocin biosynthesis: 2, 2
- Isoquinoline alkaloid biosynthesis: 2, 1
- Tropane, piperidine and pyridine alkaloid biosynthesis: 2, 1
- Benzoate degradation: 2, 2
- Chloroalkane and chloroalkene degradation: 2, 1
- Naphthalene degradation: 2, 1
- Inositol phosphate metabolism: 1, 1
- Ascorbate and aldarate metabolism: 1, 1
- C5-Branched dibasic acid metabolism: 1, 2
- Ubiquinone and other terpenoid-quinone biosynthesis: 1, 1
- Caprolactam degradation: 1, 1
- Dioxin degradation: 1, 1
- Xylene degradation: 1, 1
- Benzoxazinoid biosynthesis: 1, 1
- Butirosin and neomycin biosynthesis: 1, 1
- Biosynthesis of vancomycin group antibiotics: 1, 1
- D-Alanine metabolism: 1, 1
- Tetracycline biosynthesis: 1, 4
- Aflatoxin biosynthesis: 1, 4
- Tryptophan metabolism: 1, 1
- Fatty acid elongation: 1, 2
- Phosphonate and phosphinate metabolism: 1, 1
- Zeatin biosynthesis: 1, 1
- Phenylpropanoid biosynthesis: 1, 1
- Biosynthesis of ansamycins: 1, 2

Biomass reaction BIOMASS_REACTION: glycine + L-tyrosine zwitterion + L-aspartate(1-) + L-lysinium(1+) + L-threonine zwitterion + L-isoleucine zwitterion + L-leucine zwitterion + L-valine zwitterion + L-argininium(1+) + L-asparagine zwitterion + glutamate(1-) + L-glutamine zwitterion + L-proline + L-histidine zwitterion + L-alanine zwitterion + L-serine + L-cysteine zwitterion + L-methionine zwitterion + L-phenylalanine + L-tryptophan zwitterion + AMP + GMP(3-) + CMP + UMP(2-) + dAMP + dGMP(2-) + dCMP(2-) + dTMP + glycogen + ATP => ADP + phosphate + biomass